Butanoate metabolism in Homo sapiens
Subsystem of blankName (saracardoso/Metabolic_Models), a genome-scale metabolic model of Homo sapiens. It holds 7 reactions and 18 genes.

reaction | equation | compartment | EC | gene rule | PMID
MAR01436 | acetoacetate + ATP + CoA → acetoacetyl-CoA + AMP + PPi | cytosol | 6.2.1.16 | AACS | 4073493
MAR01434 | acetoacetyl-CoA + CoA → 2 acetyl-CoA | cytosol | 2.3.1.9 | ACAT2 | 10064897, 10806397, 1121274, 11330060, 15733928, 1679347, 16927236, 17236799, 1735445, 1979337, 3194209, 6131897, 6378901, 7911016, 8241273 Closed in the default model.
MAR03163 | butyryl-CoA + FAD → crotonyl-CoA + FADH2 | mitochondria | 1.3.99.3 | ACAD10 or ACADM or ACADS or ACAD8 or ACAD9 or ACADSB or ACAD11 | 13295225, 3597357 Closed in the default model.
MAR07709 | (R)-3-hydroxybutanoyl-CoA ⇌ crotonyl-CoA + H2O | mitochondria | 4.2.1.55 | ECHDC2 | -
MAR04461 | (R)-3-hydroxybutanoate + NAD+ ⇌ acetoacetate + H+ + NADH | mitochondria | 1.1.1.30 | BDH1 or BDH2 | 1639787, 3355176, 3705199, 475768, 719045, 7686368, 8608144, 8679568
MAR04604 | acetoacetyl-CoA + acetyl-CoA + H2O → CoA + H+ + HMG-CoA | peroxisome | 2.3.3.10 | HMGCS1 | 11087424, 11108725, 1358203, 7893153
MAR05351 | 2-hydroxybutyrate + NAD+ ⇌ 2-oxobutyrate + H+ + NADH | cytosol | 1.1.1.27 | LDHB or UEVLD or LDHC or LDHAL6A or LDHAL6B | -